Pyruvate metabolism in Nitrosomonas europaea (strain ATCC 19718 / NBRC 14298)
Subsystem of Path2Models BMID000000141407, a genome-scale metabolic model of Nitrosomonas europaea (strain ATCC 19718 / NBRC 14298). It holds 35 reactions and 51 genes.
The model assigns no subsystems; reactions are grouped by the KEGG pathway of their KEGG reaction, so a group may be only a fragment of its pathway. Arrows are two-way because the pipeline did not curate directions.

- CoA + acetoacetyl-CoA(4-) ⇌ 2 acetyl-CoA(4-) in the intracellular. Acetyl-CoA:acetyl-CoA C-acetyltransferase (EC 2.3.1.16, 2.3.1.9), encoded by NE2262.
- dihydrolipoylprotein + acetyl-CoA(4-) ⇌ CoA + [Dihydrolipoyllysine-residue acetyltransferase] S-acetyldihydrolipoyllysine in the intracellular. acetyl-CoA:enzyme N6-(dihydrolipoyl)lysine S-acetyltransferase (EC 2.3.1.12), encoded by NE0360 or NE0361 or NE0774 or NE2157 or NE2319.
- H(+) + [Dihydrolipoyllysine-residue acetyltransferase] S-acetyldihydrolipoyllysine + Thiamine diphosphate ⇌ 2-Hydroxyethyl-ThPP + Enzyme N6-(lipoyl)lysine in the intracellular. R03270 (EC 1.2.4.1), encoded by NE0361 or NE0360 or NE0774 or NE2157 or NE2319.
- H(+) + H(+) + pyruvate + Thiamine diphosphate ⇌ CO(2) + 2-Hydroxyethyl-ThPP in the intracellular. pyruvate:thiamin diphosphate acetaldehydetransferase (decarboxylating) (EC 1.2.4.1, 2.2.1.6, 4.1.1.1), encoded by NE0361 or NE1324 or NE1325 or NE0360 or NE0774 or NE2157 or NE2319 or MetaCyc_GJNO_373_MONOMER.
- H(+) + oxaloacetate + phosphate ⇌ CO(2) + H2O + phosphoenolpyruvate in the intracellular. phosphate:oxaloacetate carboxy-lyase (adding phosphate;phosphoenolpyruvate-forming) (EC 4.1.1.31), encoded by NE0589.
- CO(2) + pyruvate + NADPH ⇌ NADP(+) + (S)-malate in the intracellular. (S)-Malate:NADP+ oxidoreductase(oxaloacetate-decarboxylating) (EC 1.1.1.38, 1.1.1.39, 1.1.1.40, 4.1.1.3), encoded by NE0438 or MetaCyc_GJNO_457_MONOMER.
- H2O + fumarate(2-) ⇌ (S)-malate in the intracellular. (S)-malate hydro-lyase (fumarate-forming) (EC 4.2.1.2), encoded by NE2286 or MetaCyc_GJNO_2331_MONOMER.
- H(+) + NADH(2-) + oxaloacetate ⇌ NAD(+) + (S)-malate in the intracellular. (S)-malate:NAD+ oxidoreductase (EC 1.1.1.299, 1.1.1.37, 1.1.1.38), encoded by NE0773 or MetaCyc_GJNO_793_MONOMER.
- NAD(+) + (S)-malate ⇌ NADH(2-) + CO(2) + pyruvate in the intracellular. (S)-malate:NAD+ oxidoreductase (decarboxylating) (EC 1.1.1.38, 1.1.1.39, 1.1.1.40, 4.1.1.3), encoded by NE0438 or MetaCyc_GJNO_457_MONOMER.
- H(+) + CO(2) + reduced ferredoxin + acetyl-CoA(4-) ⇌ CoA + oxidized ferredoxin + pyruvate in the intracellular. pyruvate:ferredoxin 2-oxidoreductase (CoA-acetylating) (EC 1.2.7.-, 1.2.7.1), encoded by NE0360 or NE0361 or NE0774 or NE2157 or NE2319.
- pyruvate + ATP ⇌ H(+) + ADP + phosphoenolpyruvate in the intracellular. ATP:pyruvate 2-O-phosphotransferase (EC 2.7.1.40), encoded by NE0325 or NE0144 or NE2359 or NE2366 or MetaCyc_GJNO_335_MONOMER.
- H2O + pyruvate + ATP ⇌ 2 H(+) + AMP + phosphoenolpyruvate + phosphate in the intracellular. ATP:pyruvate,water phosphotransferase (EC 2.7.9.2), encoded by NE2359 or NE2366 or NE0325 or MetaCyc_GJNO_2404_MONOMER or MetaCyc_GJNO_2411_MONOMER.
- pyruvate + ribonucleoside triphosphate ⇌ ribonucleoside diphosphate + phosphoenolpyruvate in the intracellular. NTP:pyruvate O2-phosphotransferase (EC 2.7.1.40), encoded by NE0325 or NE2359 or NE2366.
- CO(2) + ADP + phosphoenolpyruvate ⇌ ATP + oxaloacetate in the intracellular. ATP:oxaloacetate carboxy-lyase (transphosphorylating;phosphoenolpyruvate-forming) (EC 4.1.1.49), encoded by NE0589.
- H(+) + oxaloacetate + GTP ⇌ CO(2) + GDP(2-) + phosphoenolpyruvate in the intracellular. GTP:oxaloacetate carboxy-lyase (adding GTP;phosphoenolpyruvate-forming) (EC 4.1.1.32), encoded by NE0589.
- H(+) + CO(2) + phosphoenolpyruvate + IDP ⇌ ITP(3-) + oxaloacetate in the intracellular. ITP:oxaloacetate carboxy-lyase (adding ITP; phosphoenolpyruvate-forming) (EC 4.1.1.32, 4.1.1.49), encoded by NE0589.
- H(+) + oxaloacetate + NADPH ⇌ NADP(+) + (S)-malate in the intracellular. (S)-malate:NADP+ oxidoreductase (EC 1.1.1.299, 1.1.1.82), encoded by NE0773 or MetaCyc_GJNO_457_MONOMER.
- H2O + acetyl-CoA(4-) + glyoxylate ⇌ H(+) + CoA + (S)-malate in the intracellular. acetyl-CoA:glyoxylate C-acetyltransferase (thioester-hydrolysing, carboxymethyl-forming) (EC 2.3.3.9, 4.1.3.2), encoded by MetaCyc_GJNO_1843_MONOMER.
- H(+) + NADH(2-) + pyruvate ⇌ (R)-lactate + NAD(+) in the intracellular. (R)-Lactate:NAD+ oxidoreductase (EC 1.1.1.28), encoded by NE0899 or NE1009 or MetaCyc_GJNO_921_MONOMER or MetaCyc_GJNO_1032_MONOMER.
- H(+) + (R)-lactate + glutathione ⇌ (R)-S-lactoylglutathionate(1-) + H2O in the intracellular. (R)-S-Lactoylglutathione hydrolase (EC 3.1.2.6), encoded by NE0138 or MetaCyc_GJNO_146_MONOMER.
- methylglyoxal + glutathione ⇌ (R)-S-lactoylglutathionate(1-) in the intracellular. (R)-S-Lactoylglutathione methylglyoxal-lyase (isomerizing) (EC 4.4.1.5), encoded by NE1427 or MetaCyc_GJNO_1457_MONOMER.
- H(+) + NADH(2-) + Enzyme N6-(lipoyl)lysine ⇌ dihydrolipoylprotein + NAD(+) in the intracellular. enzyme N6-(dihydrolipoyl)lysine:NAD+ oxidoreductase (EC 1.8.1.4), encoded by NE0774 or NE2157 or NE2319 or NE2374 or NE2375 or NE0360 or NE0361.
- H2O + acetaldehyde + NAD(+) ⇌ 2 H(+) + NADH(2-) + acetate in the intracellular. Acetaldehyde:NAD+ oxidoreductase (EC 1.17.1.4, 1.2.1.18, 1.2.1.19, 1.2.1.21, 1.2.1.22, 1.2.1.24, 1.2.1.28, 1.2.1.3, 1.2.1.31, 1.2.1.32, 1.2.1.36, 1.2.1.39, 1.2.1.41, 1.2.1.46, 1.2.1.47, 1.2.1.48, 1.2.1.5, 1.2.1.69, 1.2.1.8, 1.5.1.12), encoded by MetaCyc_GJNO_2039_MONOMER.
- acetyl phosphate(2-) + ADP ⇌ acetate + ATP in the intracellular. ATP:acetate phosphotransferase (EC 2.7.2.1, 2.7.2.15), encoded by NE2134 or MetaCyc_GJNO_2175_MONOMER.
- H(+) + acetate + ATP ⇌ diphosphate(3-) + acetyl AMP in the intracellular. ATP:acetate adenylyltransferase (EC 6.2.1.1), encoded by NE2341.
- H(+) + AMP + acetyl-CoA(4-) ⇌ CoA + acetyl AMP in the intracellular. acetyl adenylate:CoA acetyltransferase (EC 6.2.1.1), encoded by NE2341.
- acetyl phosphate(2-) + phosphate ⇌ diphosphate(3-) + acetate in the intracellular. diphosphate:acetate phosphotransferase (EC 2.7.2.12), encoded by NE2134.
- CoA + acetate + ATP ⇌ acetyl-CoA(4-) + ADP + phosphate in the intracellular. Acetate:CoA ligase (ADP-forming) (EC 6.2.1.13), encoded by NE2341.
- H2O + acetyl-CoA(4-) + 3-methyl-2-oxobutanoate ⇌ H(+) + CoA + (2S)-2-isopropylmalate(2-) in the intracellular. acetyl-CoA:3-methyl-2-oxobutanoate C-acetyltransferase (thioester-hydrolysing, carboxymethyl-forming) (EC 2.3.3.13, 4.1.3.12), encoded by NE1320 or MetaCyc_GJNO_1347_MONOMER.
- CoA + acetyl phosphate(2-) ⇌ acetyl-CoA(4-) + phosphate in the intracellular. acetyl-CoA:phosphate acetyltransferase (EC 2.3.1.8), encoded by NE0298 or MetaCyc_GJNO_308_MONOMER.
- H(+) + malonyl-CoA(5-) + ADP + phosphate ⇌ acetyl-CoA(4-) + ATP + bicarbonate in the intracellular. Acetyl-CoA:carbon-dioxide ligase (ADP-forming) (EC 6.4.1.2), encoded by NE0652 or NE0653 or NE0695 or NE1021.
- CoA + pyruvate ⇌ acetyl-CoA(4-) + formate in the intracellular. Acetyl-CoA:formate C-acetyltransferase (EC 1.97.1.4, 2.3.1.54), encoded by NE0360 or NE0361 or NE0774 or NE2157 or NE2319.
- H(+) + NADH(2-) + acetyl-CoA(4-) ⇌ CoA + acetaldehyde + NAD(+) in the intracellular. acetaldehyde:NAD+ oxidoreductase (CoA-acetylating) (EC 1.2.1.10), encoded by MetaCyc_GJNO_640_MONOMER.
- H(+) + NADH(2-) + pyruvate ⇌ (S)-lactate + NAD(+) in the intracellular. (S)-Lactate:NAD+ oxidoreductase (EC 1.1.1.27), no gene assigned.
- succinate(2-) + Ubiquinone ⇌ Ubiquinol + fumarate(2-) in the intracellular. Succinate:ubiquinone oxidoreductase (EC 1.3.5.1), encoded by NE1046 or NE1047 or NE1048 or NE2371.